One subsystem of Path2Models BMID000000142527, a genome-scale metabolic model of Helicobacter pylori Shi169: 2 reactions and 2 genes.
The model assigns no subsystems; reactions are grouped by the KEGG pathway of their KEGG reaction, so a group may be only a fragment of its pathway. Arrows are two-way because the pipeline did not curate directions.

1. Prephenate:NAD+ oxidoreductase(decarboxylating), EC 1.3.1.12, 1.3.1.43, 1.3.1.52
   prephenate + NAD(+) ⇌ NADH(2-) + CO(2) + 3-(4-hydroxyphenyl)pyruvate  (intracellular)
   Genes: HPSH169_06870

2. L-tyrosine:2-oxoglutarate aminotransferase, EC 2.6.1.1, 2.6.1.5, 2.6.1.57, 2.6.1.9
   2-oxoglutarate + L-tyrosine zwitterion ⇌ 3-(4-hydroxyphenyl)pyruvate + L-glutamate  (intracellular)
   Genes: HPSH169_03445

Genes: HPSH169_06870, HPSH169_03445

Subsystem: Novobiocin biosynthesis